One subsystem of Path2Models BMID000000141618, a genome-scale metabolic model of Nocardioides sp. (strain BAA-499 / JS614): 23 reactions and 35 genes.
The model assigns no subsystems; reactions are grouped by the KEGG pathway of their KEGG reaction, so a group may be only a fragment of its pathway. Arrows are two-way because the pipeline did not curate directions.

1. pyruvate:pyruvate acetaldehydetransferase (decarboxylating), EC 2.2.1.6, 4.1.3.18
   H(+) + 2 pyruvate <-> CO(2) + 2-acetyllactate  (intracellular)
   Genes: Noca_3391 or Noca_3392 or MetaCyc_GH4V_3438_MONOMER or MetaCyc_GH4V_3439_MONOMER
   KEGG R00006, R00226

2. 2,3-Dihydroxy-3-methylbutanoate:NADP+ oxidoreductase (isomerizing), EC 1.1.1.86
   H(+) + 2-acetyllactate + NADPH <-> NADP(+) + 2,3-dihydroxy-3-methylbutanoate  (intracellular)
   Genes: Noca_2140 or Noca_3390 or MetaCyc_GH4V_2175_MONOMER or MetaCyc_GH4V_3437_MONOMER
   KEGG R03051, R04439

3. 2,3-Dihydroxy-3-methylbutanoate hydro-lyase, EC 4.2.1.9
   2,3-dihydroxy-3-methylbutanoate <-> H2O + 3-methyl-2-oxobutanoate  (intracellular)
   Genes: Noca_3419 or MetaCyc_GH4V_3466_MONOMER
   KEGG R01209, R04441

4. L-Valine:2-oxoglutarate aminotransferase, EC 2.6.1.42, 2.6.1.6
   3-methyl-2-oxobutanoate + L-glutamate <-> L-valine zwitterion + 2-oxoglutarate  (intracellular)
   Genes: Noca_2367 or Noca_3367 or Noca_4313 or MetaCyc_GH4V_3414_MONOMER
   KEGG R01214

5. 5,10-Methylenetetrahydrofolate:3-methyl-2-oxobutanoate hydroxymethyltransferase, EC 2.1.2.11
   (6R)-5,10-methylenetetrahydrofolate + H2O + 3-methyl-2-oxobutanoate <-> (6S)-5,6,7,8-tetrahydrofolate + 2-dehydropantoate  (intracellular)
   Genes: Noca_2042 or MetaCyc_GH4V_2077_MONOMER
   KEGG R01226

6. (R)-Pantoate:NADP+ 2-oxidoreductase, EC 1.1.1.169
   H(+) + NADPH + 2-dehydropantoate <-> NADP(+) + (R)-pantoate  (intracellular)
   KEGG R02472

7. 5,6-Dihydrouracil:NADP+ oxidoreductase, EC 1.3.1.1, 1.3.1.2
   H(+) + uracil + NADPH <-> NADP(+) + 5,6-dihydrouracil  (intracellular)
   KEGG R00978

8. 5,6-Dihydrouracil amidohydrolase, EC 3.5.2.2
   H2O + 5,6-dihydrouracil <-> H(+) + N-carbamoyl-beta-alaninate  (intracellular)
   Genes: Noca_1635 or MetaCyc_GH4V_98_MONOMER or MetaCyc_GH4V_1661_MONOMER
   KEGG R02269

9. N-Carbamoyl-beta-alanine amidohydrolase, EC 3.5.1.6
   2 H(+) + H2O + N-carbamoyl-beta-alaninate <-> CO(2) + beta-alanine zwitterion + NH4(+)  (intracellular)
   KEGG R00905

10. (R)-Pantoate:beta-alanine ligase (AMP-forming), EC 6.3.2.1
   H(+) + diphosphate(3-) + AMP + (R)-pantothenate <-> beta-alanine zwitterion + ATP + (R)-pantoate  (intracellular)
   Genes: Noca_0460 or MetaCyc_GH4V_471_MONOMER
   KEGG R02473

11. L-aspartate 1-carboxy-lyase (beta-alanine-forming), EC 4.1.1.11, 4.1.1.15
   H(+) + L-aspartate(1-) <-> CO(2) + beta-alanine zwitterion  (intracellular)
   Genes: Noca_0461 or MetaCyc_GH4V_472_MONOMER
   KEGG R00489

12. Pantothenate amidohydrolase, EC 3.5.1.22
   H2O + (R)-pantothenate <-> beta-alanine zwitterion + (R)-pantoate  (intracellular)
   Genes: Noca_0460
   KEGG R02474

13. N-[(R)-4'-Phosphopantothenoyl]-L-cysteine carboxy-lyase, EC 4.1.1.36
   H(+) + N-[(R)-4-phosphonatopantothenoyl]-L-cysteinate <-> CO(2) + D-pantetheine 4'-phosphate  (intracellular)
   Genes: Noca_2438 or MetaCyc_GH4V_2477_MONOMER
   KEGG R03269

14. ATP:pantothenate 4'-phosphotransferase, EC 2.7.1.33, 2.7.1.34
   H(+) + D-pantetheine 4'-phosphate + ADP <-> pantetheine + ATP  (intracellular)
   Genes: Noca_0464 or Noca_0895
   KEGG R02971

15. ATP:pantetheine-4'-phosphate adenylyltransferase, EC 2.7.7.3
   H(+) + ATP + D-pantetheine 4'-phosphate <-> diphosphate(3-) + 3'-dephospho-CoA(2-)  (intracellular)
   Genes: Noca_3283 or MetaCyc_GH4V_3328_MONOMER
   KEGG R03035

16. ATP:dephospho-CoA 3'-phosphotransferase, EC 2.7.1.24
   H(+) + CoA + ADP <-> ATP + 3'-dephospho-CoA(2-)  (intracellular)
   Genes: Noca_2981 or MetaCyc_GH4V_3025_MONOMER
   KEGG R00130

17. Dephospho-CoA nucleotidohydrolase, EC 3.6.1.9
   H2O + 3'-dephospho-CoA(2-) <-> 2 H(+) + AMP + D-pantetheine 4'-phosphate  (intracellular)
   Genes: Noca_3283
   KEGG R03036

18. [Acyl-carrier-protein] 4'-pantetheine-phosphohydrolase, EC 3.1.4.14
   H2O + holo-[acyl-carrier protein] <-> apo-[acyl-carrier protein] + D-pantetheine 4'-phosphate  (intracellular)
   KEGG R01623

19. CoA:apo-[acyl-carrier-protein] pantetheinephosphotransferase, EC 2.7.8.-, 2.7.8.7
   CoA + apo-[acyl-carrier protein] <-> adenosine 3',5'-bisphosphate + holo-[acyl-carrier protein]  (intracellular)
   Genes: Noca_0897 or MetaCyc_GH4V_914_MONOMER
   KEGG R01625

20. (R)-4'-Phosphopantothenate:L-cysteine ligase, EC 6.3.2.5
   H(+) + diphosphate(3-) + AMP + N-[(R)-4-phosphonatopantothenoyl]-L-cysteinate <-> ATP + (R)-4'-phosphopantothenate + L-cysteine zwitterion  (intracellular)
   Genes: Noca_2438
   KEGG R04230

21. (R)-4'-Phosphopantothenate:L-cysteine ligase, EC 6.3.2.5
   (R)-4'-phosphopantothenate + L-cysteine zwitterion + CTP(3-) <-> H(+) + diphosphate(3-) + CMP + N-[(R)-4-phosphonatopantothenoyl]-L-cysteinate  (intracellular)
   Genes: Noca_2438 or MetaCyc_GH4V_2477_MONOMER
   KEGG R04231

22. ATP:pantothenate 4'-phosphotransferase, EC 2.7.1.33
   H(+) + N-[(R)-4-phosphonatopantothenoyl]-L-cysteinate + ADP <-> ATP + N-[(R)-pantothenoyl]-L-cysteinate  (intracellular)
   Genes: Noca_0464 or Noca_0895
   KEGG R04391

23. ATP:pantothenate 4'-phosphotransferase, EC 2.7.1.33
   H(+) + (R)-4'-phosphopantothenate + ADP <-> ATP + (R)-pantothenate  (intracellular)
   Genes: Noca_0464 or Noca_0895 or MetaCyc_GH4V_475_MONOMER or MetaCyc_GH4V_912_MONOMER
   KEGG R03018

Genes: Noca_1635, MetaCyc_GH4V_98_MONOMER, MetaCyc_GH4V_1661_MONOMER, Noca_2367, Noca_3367, Noca_4313, MetaCyc_GH4V_3414_MONOMER, Noca_3419, MetaCyc_GH4V_3466_MONOMER, Noca_3391, Noca_3392, MetaCyc_GH4V_3438_MONOMER, MetaCyc_GH4V_3439_MONOMER, Noca_0460, MetaCyc_GH4V_471_MONOMER, Noca_0461, MetaCyc_GH4V_472_MONOMER, Noca_2981, MetaCyc_GH4V_3025_MONOMER, Noca_0897, MetaCyc_GH4V_914_MONOMER, Noca_0464, Noca_0895, Noca_2438, MetaCyc_GH4V_2477_MONOMER, MetaCyc_GH4V_475_MONOMER, MetaCyc_GH4V_912_MONOMER, Noca_2042, MetaCyc_GH4V_2077_MONOMER, Noca_2140, Noca_3390, MetaCyc_GH4V_2175_MONOMER, MetaCyc_GH4V_3437_MONOMER, Noca_3283, MetaCyc_GH4V_3328_MONOMER

Subsystem: Pantothenate and CoA biosynthesis